One subsystem of AGORA2 Providencia alcalifaciens PAL 1, a genome-scale metabolic model of Providencia alcalifaciens PAL 1, version 2.01: 22 reactions and 10 genes.
Reactions are grouped by the subsystem they have in other AGORA2 strains.

1. Carbamoyl-Phosphate Synthase (Glutamine-Hydrolysing), EC 6.3.5.5
   2 ATP + L-glutamine + Water + Bicarbonate => 2 ADP + Carbamoyl phosphate + L-glutamate + 2 proton + hydrogenphosphate  (cytoplasm)
   Genes: HMPREF1566_RS08075 and HMPREF1566_RS08080

2. aspartate carbamoyltransferase, EC 2.1.3.2
   L-aspartate + Carbamoyl phosphate => N-Carbamoyl-L-aspartate + proton + hydrogenphosphate  (cytoplasm)
   Genes: HMPREF1566_RS13440 or HMPREF1566_RS13445

3. Dihydroorotase, EC 3.5.2.3
   (S)-dihydroorotate + Water <=> N-Carbamoyl-L-aspartate + proton  (cytoplasm)
   Genes: HMPREF1566_RS06625

4. CTP Synthase (Glutamine), EC 6.3.4.2
   ATP + L-glutamine + Water + UTP => ADP + CTP + L-glutamate + 2 proton + hydrogenphosphate  (cytoplasm)
   Genes: HMPREF1566_RS18770

5. dihydoorotic acid dehydrogenase (quinone8), EC 1.3.5.2
   (S)-dihydroorotate + Ubiquinone-8 => Orotate + Ubiquinol-8  (cytoplasm)
   Genes: HMPREF1566_RS07060

6. Orotidine-5-phosphate pyrophosphate phosphoribosyltransferase, EC 2.4.2.10
   Orotate + 5-Phospho-alpha-D-ribose 1-diphosphate => Orotidine 5-phosphate + Diphosphate  (cytoplasm)
   Genes: HMPREF1566_RS12400

7. Orotidine-5-Phosphate Decarboxylase, EC 4.1.1.23
   proton + Orotidine 5-phosphate => Carbon dioxide + UMP  (cytoplasm)
   Genes: HMPREF1566_RS03555

8. dihydroorotic acid (menaquinone-8), EC 1.3.5.2
   (S)-dihydroorotate + Menaquinone 8 => Menaquinol 8 + Orotate  (cytoplasm)
   Genes: HMPREF1566_RS07060

9. Uridine Kinase (ATP:Uridine), EC 2.7.1.213, 2.7.1.48
   ATP + Uridine => ADP + proton + UMP  (cytoplasm)
   Genes: HMPREF1566_RS09380

10. cytidine kinase (dCTP:Cytidine), EC 2.7.1.48
   Cytidine + dCTP => CMP + dCDP + proton  (cytoplasm)
   Genes: HMPREF1566_RS09380

11. cytidine kinase (dUTP:Cytidine), EC 2.7.1.48
   Cytidine + dUTP => CMP + dUDP + proton  (cytoplasm)
   Genes: HMPREF1566_RS09380

12. cytidine kinase (dATP:Cytidine), EC 2.7.1.48
   Cytidine + dATP => CMP + dADP + proton  (cytoplasm)
   Genes: HMPREF1566_RS09380

13. cytidine kinase (dGTP:Cytidine), EC 2.7.1.48
   Cytidine + dGTP => CMP + dGDP + proton  (cytoplasm)
   Genes: HMPREF1566_RS09380

14. cytidine kinase (dTTP:Cytidine), EC 2.7.1.48
   Cytidine + dTTP => CMP + dTDP + proton  (cytoplasm)
   Genes: HMPREF1566_RS09380

15. uridine kinase (GTP:Uridine), EC 2.7.1.48
   GTP + Uridine => GDP + proton + UMP  (cytoplasm)
   Genes: HMPREF1566_RS09380

16. uridine kinase (ITP:Uridine), EC 2.7.1.48
   ITP(3-) + Uridine => proton + IDP(3-) + UMP  (cytoplasm)
   Genes: HMPREF1566_RS09380

17. uridine kinase (UTP:Uridine), EC 2.7.1.48
   Uridine + UTP => proton + UDP + UMP  (cytoplasm)
   Genes: HMPREF1566_RS09380

18. uridine kinase (dCTP:Uridine), EC 2.7.1.48
   dCTP + Uridine => dCDP + proton + UMP  (cytoplasm)
   Genes: HMPREF1566_RS09380

19. uridine kinase (dUTP:Uridine), EC 2.7.1.48
   dUTP + Uridine => dUDP + proton + UMP  (cytoplasm)
   Genes: HMPREF1566_RS09380

20. uridine kinase (dATP:Uridine), EC 2.7.1.48
   dATP + Uridine => dADP + proton + UMP  (cytoplasm)
   Genes: HMPREF1566_RS09380

21. uridine kinase (dGTP:Uridine), EC 2.7.1.48
   dGTP + Uridine => dGDP + proton + UMP  (cytoplasm)
   Genes: HMPREF1566_RS09380

22. uridine kinase (dTTP:Uridine), EC 2.7.1.48
   dTTP + Uridine => dTDP + proton + UMP  (cytoplasm)
   Genes: HMPREF1566_RS09380

Genes: HMPREF1566_RS13440, HMPREF1566_RS13445, HMPREF1566_RS08075, HMPREF1566_RS08080, HMPREF1566_RS18770, HMPREF1566_RS07060, HMPREF1566_RS06625, HMPREF1566_RS03555, HMPREF1566_RS12400, HMPREF1566_RS09380

Subsystem: Pyrimidine synthesis